Exchange and demand reactions in Campylobacter jejuni subsp. jejuni NCTC 11168 = ATCC 700819
Subsystem of 192222.6 (emmamglass/PATHGENN), a genome-scale metabolic model of Campylobacter jejuni subsp. jejuni NCTC 11168 = ATCC 700819. It holds 46 reactions.

Boundary reactions, extracellular, both ways: L-Tryptophan; L-Leucine; Mg; Phosphate; Folate; Cl-; L-Tyrosine; Nicotinamide; HYXN; L-Arginine; H2O; Mn2+; L-Histidine; PAN; Pyridoxol; Ca2+; L-Cysteine; Riboflavin; L-Lysine; K+; L-Valine; Na+; BIOT; L-Alanine; L-Isoleucine; L-Threonine; Fe2+; L-Methionine; Co2+; Cytosine; L-Asparagine; L-Aspartate; L-Glutamine; L-Glutamate; Glycine; L-Phenylalanine; L-Proline; L-Serine; D-Glucose.
Boundary reactions, cytosol, both ways: 2-Oxoglutarate; Tetrathionate; N2; Sulfate; Oxalosuccinate; Oxaloacetate.
Boundary reactions, cytosol, leaves the system: Biomass.